# Chloroalkane and chloroalkene degradation - Bacillus velezensis AS43.3
KEGG pathway bamp00625
Organism: Bacillus velezensis AS43.3 (Prokaryotes > Bacteria > Bacilli > Bacillus)
Derived from the reference map by orthology, which does not show that the pathway is active here.
Class: Metabolism > Xenobiotics biodegradation and metabolism

Reactions
* Chloroacetaldehyde => Chloroacetic acid. Chloroacetaldehyde + NAD+ + H2O <=> Chloroacetic acid + NADH + H+ (R05286, EC 1.2.1.3). Catalysed by aldehyde dehydrogenase (NAD+): B938_09865, B938_13770, B938_18915.
* Chloroacetic acid => Glycolate. Chloroacetic acid + H2O <=> Glycolate + Hydrochloric acid (R05287, EC 3.8.1.2). Catalysed by 2-haloacid dehalogenase: B938_00985.
* trans-3-Chloro-2-propene-1-ol => trans-3-Chloroallyl aldehyde. trans-3-Chloro-2-propene-1-ol + NAD+ <=> trans-3-Chloroallyl aldehyde + NADH + H+ (R05233, EC 1.1.1.1). Catalysed by S-(hydroxymethyl)glutathione dehydrogenase / alcohol dehydrogenase: B938_01540, B938_02700; alcohol dehydrogenase, propanol-preferring: B938_09025.
* trans-3-Chloroallyl aldehyde => trans-3-Chloroacrylic acid. trans-3-Chloroallyl aldehyde + H2O <=> trans-3-Chloroacrylic acid + 2 H+ (R05237, EC 1.2.1.3). Catalysed by aldehyde dehydrogenase (NAD+): B938_09865, B938_13770, B938_18915.
* cis-3-Chloro-2-propene-1-ol => cis-3-Chloroallyl aldehyde. cis-3-Chloro-2-propene-1-ol + NAD+ <=> cis-3-Chloroallyl aldehyde + NADH + H+ (R05234, EC 1.1.1.1). Catalysed by S-(hydroxymethyl)glutathione dehydrogenase / alcohol dehydrogenase: B938_01540, B938_02700; alcohol dehydrogenase, propanol-preferring: B938_09025.
* cis-3-Chloroallyl aldehyde => cis-3-Chloroacrylic acid. cis-3-Chloroallyl aldehyde + H2O <=> cis-3-Chloroacrylic acid + 2 H+ (R05238, EC 1.2.1.3). Catalysed by aldehyde dehydrogenase (NAD+): B938_09865, B938_13770, B938_18915.
